Glutathione metabolism in Vulgatibacter incomptus
Subsystem of KBase model GCF_001263175.1, a genome-scale metabolic model of Vulgatibacter incomptus. It holds 5 reactions and 9 genes.
The model file names no subsystems; reactions are grouped by the subsystem or pathway that their identifiers have in BiGG, VMH, KEGG or MetaCyc, so a group may be only a fragment of its pathway.

1. gamma-L-Glutamyl-L-cysteine:glycine ligase (ADP-forming), EC 6.3.2.3
   ATP + Glycine + gamma-Glutamylcysteine => ADP + Phosphate + GSH + H+  (cytosol)
   Genes: AKJ08_RS02850

2. Glutathione:hydrogen-peroxide oxidoreductase, EC 1.11.1.9
   H2O2 + 2 GSH => 2 H2O + Oxidized glutathione  (cytosol)
   Genes: AKJ08_RS16005

3. glutathione gamma-glutamylaminopeptidase, EC 2.3.2.2, 3.4.19.13
   H2O + GSH <=> L-Glutamate + Cys-Gly  (cytosol)
   Genes: AKJ08_RS12430

4. L-Glutamate:L-cysteine gamma-ligase (ADP-forming), EC 6.3.2.2
   ATP + L-Glutamate + L-Cysteine => ADP + Phosphate + H+ + gamma-Glutamylcysteine  (cytosol)
   Genes: AKJ08_RS02855

5. L-cysteinylglycine dipeptidase, EC 3.4.11.1, 3.4.11.2, 3.4.11.23
   H2O + Cys-Gly <=> Glycine + L-Cysteine  (cytosol)
   Genes: (AKJ08_RS14490 and AKJ08_RS09555) or AKJ08_RS11985 or AKJ08_RS02060 or AKJ08_RS12100 or AKJ08_RS12100